A KEGG organism pathway
Organism: Magnetococcus marinus (Prokaryotes > Bacteria > other Pseudomonadota > Magnetococcus) (part 4 of 6)
Derived from the reference map by orthology, which does not show that the pathway is active here.

Reaction sequence 50:
Step 9: L-Homocysteine <=> L-Methionine. 5-Methyltetrahydrofolate + L-Homocysteine <=> Tetrahydrofolate + L-Methionine (R00946, EC 2.1.1.13). Catalysed by 5-methyltetrahydrofolate--homocysteine methyltransferase: Mmc1_3690.

Reaction sequence 51 (genes listed for only part of it):
Step 1: Uroporphyrinogen III <=> Precorrin 2. Reaction R03194 (Mmc1_2225), as in step 1 of reaction sequence 39.
Step 2: Precorrin 2 <=> Precorrin 3A. S-Adenosyl-L-methionine + Precorrin 2 <=> S-Adenosyl-L-homocysteine + Precorrin 3A + H+ (R03948, EC 2.1.1.130). Catalysed by precorrin-2/cobalt-factor-2 C20-methyltransferase: Mmc1_3131.
Step 3: Precorrin 3A <=> Precorrin 3B. Reaction R05217. No gene is listed for this step.
Step 4: Precorrin 3B <=> Precorrin 4. S-Adenosyl-L-methionine + Precorrin 3B <=> S-Adenosyl-L-homocysteine + Precorrin 4 (R05180, EC 2.1.1.131). Catalysed by precorrin-3B C17-methyltransferase / cobalt-factor III methyltransferase: Mmc1_3128.
Step 5: Precorrin 4 <=> Precorrin 5. S-Adenosyl-L-methionine + Precorrin 4 <=> S-Adenosyl-L-homocysteine + Precorrin 5 (R05181, EC 2.1.1.133). Catalysed by precorrin-4/cobalt-precorrin-4 C11-methyltransferase: Mmc1_3136.
Step 6: Precorrin 5 <=> Precorrin 6X. Reaction R05219. No gene is listed for this step.
Step 7: Precorrin 6X <=> Precorrin 6Y. Reaction R05150. No gene is listed for this step.
Step 8: Precorrin 6Y <=> Precorrin 8X. 2 S-Adenosyl-L-methionine + Precorrin 6Y <=> 2 S-Adenosyl-L-homocysteine + Precorrin 8X + CO2 (R05149, EC 2.1.1.132). Catalysed by precorrin-6B C5,15-methyltransferase / cobalt-precorrin-6B C5,C15-methyltransferase: Mmc1_3132.
Step 9: Precorrin 8X <=> Hydrogenobyrinate (R05177, EC 5.4.99.61). Catalysed by precorrin-8X/cobalt-precorrin-8 methylmutase: Mmc1_3134.
Step 10: Hydrogenobyrinate <=> Hydrogenobyrinate a,c diamide. Hydrogenobyrinate + 2 L-Glutamine + 2 ATP + 2 H2O <=> Hydrogenobyrinate a,c diamide + 2 Orthophosphate + 2 L-Glutamate + 2 ADP (R05224, EC 6.3.5.9). Catalysed by cobyrinic acid a,c-diamide synthase: Mmc1_1703, Mmc1_3137.
Step 11: Hydrogenobyrinate a,c diamide <=> Cob(II)yrinate a,c diamide. Reaction R05227. No gene is listed for this step.

Reaction sequence 52 (genes listed for only part of it):
Step 1: Phosphoenolpyruvate + D-Erythrose 4-phosphate <=> 2-Dehydro-3-deoxy-D-arabino-heptonate 7-phosphate. Phosphoenolpyruvate + D-Erythrose 4-phosphate + H2O <=> 2-Dehydro-3-deoxy-D-arabino-heptonate 7-phosphate + Orthophosphate (R01826, EC 2.5.1.54). Catalysed by 3-deoxy-7-phosphoheptulonate synthase: Mmc1_1410.
Step 2: 2-Dehydro-3-deoxy-D-arabino-heptonate 7-phosphate <=> 3-Dehydroquinate. 2-Dehydro-3-deoxy-D-arabino-heptonate 7-phosphate <=> 3-Dehydroquinate + Orthophosphate (R03083, EC 4.2.3.4). Catalysed by 3-dehydroquinate synthase: Mmc1_2319.
Step 3: 3-Dehydroquinate <=> 3-Dehydroshikimate. 3-Dehydroquinate <=> 3-Dehydroshikimate + H2O (R03084, EC 4.2.1.10). Catalysed by 3-dehydroquinate dehydratase II: Mmc1_0668.
Step 4: 3-Dehydroshikimate <=> Shikimate. Shikimate + NADP+ <=> 3-Dehydroshikimate + NADPH + H+ (R02413, EC 1.1.1.25). Catalysed by shikimate dehydrogenase: Mmc1_0022.
Step 5: Shikimate <=> Shikimate 3-phosphate. ATP + Shikimate <=> ADP + Shikimate 3-phosphate (R02412, EC 2.7.1.71). Catalysed by shikimate kinase: Mmc1_0090.
Step 6: Shikimate 3-phosphate <=> 5-O-(1-Carboxyvinyl)-3-phosphoshikimate. Reaction R03460. No gene is listed for this step.
Step 7: 5-O-(1-Carboxyvinyl)-3-phosphoshikimate <=> Chorismate. 5-O-(1-Carboxyvinyl)-3-phosphoshikimate <=> Chorismate + Orthophosphate (R01714, EC 4.2.3.5). Catalysed by chorismate synthase: Mmc1_3619.

Reaction sequence 53:
Step 1: L-Glutamine <=> Carbamoyl phosphate. 2 ATP + L-Glutamine + HCO3- + H2O <=> 2 ADP + Orthophosphate + L-Glutamate + Carbamoyl phosphate (R00575, EC 6.3.5.5). Catalysed by carbamoyl-phosphate synthase large subunit: Mmc1_3018; carbamoyl-phosphate synthase small subunit: Mmc1_3019.
Step 2: Carbamoyl phosphate <=> N-Carbamoyl-L-aspartate. Carbamoyl phosphate + L-Aspartate <=> Orthophosphate + N-Carbamoyl-L-aspartate (R01397, EC 2.1.3.2). Catalysed by aspartate carbamoyltransferase catalytic subunit: Mmc1_0103.
Step 3: N-Carbamoyl-L-aspartate <=> (S)-Dihydroorotate. (S)-Dihydroorotate + H2O <=> N-Carbamoyl-L-aspartate (R01993, EC 3.5.2.3). Catalysed by dihydroorotase: Mmc1_0102.
Step 4: (S)-Dihydroorotate <=> Orotate. (S)-Dihydroorotate + NAD+ <=> Orotate + H+ + NADH (R01869, EC 1.3.1.14). Catalysed by dihydroorotate dehydrogenase electron transfer subunit: Mmc1_0098; dihydroorotate dehydrogenase (NAD+) catalytic subunit: Mmc1_3426.
Step 5: Orotate + 5-Phospho-alpha-D-ribose 1-diphosphate <=> Orotidine 5'-phosphate. Orotidine 5'-phosphate + Diphosphate <=> Orotate + 5-Phospho-alpha-D-ribose 1-diphosphate (R01870, EC 2.4.2.10). Catalysed by orotate phosphoribosyltransferase: Mmc1_3732.
Step 6: Orotidine 5'-phosphate <=> UMP. Orotidine 5'-phosphate <=> UMP + CO2 (R00965, EC 4.1.1.23). Catalysed by orotidine-5'-phosphate decarboxylase: Mmc1_0514.

Reaction sequence 54 (genes listed for only part of it):
Step 1: L-Glutamate <=> N-Acetyl-L-glutamate. Reaction R00259 (Mmc1_1396, Mmc1_2934), as in step 1 of reaction sequence 14.
Step 2: N-Acetyl-L-glutamate <=> N-Acetyl-L-glutamate 5-phosphate. Reaction R02649 (Mmc1_3682), as in step 2 of reaction sequence 14.
Step 3: N-Acetyl-L-glutamate 5-phosphate <=> N-Acetyl-L-glutamate 5-semialdehyde. Reaction R03443 (Mmc1_0248), as in step 3 of reaction sequence 14.
Step 4: N-Acetyl-L-glutamate 5-semialdehyde <=> N-Acetylornithine. Reaction R02283 (Mmc1_3744), as in step 4 of reaction sequence 14.
Step 5: N-Acetylornithine + Carbamoyl phosphate <=> N-Acetyl-L-citrulline. Reaction R07245. No gene is listed for this step.
Step 6: N-Acetyl-L-citrulline <=> L-Citrulline. Reaction R09107. No gene is listed for this step.
Step 7: L-Citrulline + L-Aspartate <=> N-(L-Arginino)succinate. ATP + L-Citrulline + L-Aspartate <=> AMP + Diphosphate + N-(L-Arginino)succinate (R01954, EC 6.3.4.5). Catalysed by argininosuccinate synthase: Mmc1_3742.
Step 8: N-(L-Arginino)succinate <=> L-Arginine + Fumarate. N-(L-Arginino)succinate <=> Fumarate + L-Arginine (R01086, EC 4.3.2.1). Catalysed by argininosuccinate lyase: Mmc1_3741.

Reaction sequence 55:
Step 1: UDP <=> dUDP. Reaction R02018 (Mmc1_3489), as in step 7 of reaction sequence 45.
Step 2: dUDP <=> dUTP. Reaction R02331 (Mmc1_2992), as in step 8 of reaction sequence 45.
Step 3: dUTP <=> dUMP. dUTP + H2O <=> dUMP + Diphosphate (R02100, EC 3.6.1.23). Catalysed by dUTP diphosphatase: Mmc1_3419.
Step 4: dUMP <=> dTMP. 5,10-Methylenetetrahydrofolate + dUMP + NADPH + H+ <=> Tetrahydrofolate + dTMP + NADP+ (R06613, EC 2.1.1.148). Catalysed by thymidylate synthase (FAD): Mmc1_0404.
Step 5: dTMP <=> dTDP. ATP + dTMP <=> ADP + dTDP (R02094, EC 2.7.4.9). Catalysed by dTMP kinase: Mmc1_1870.
Step 6: dTDP <=> dTTP. ATP + dTDP <=> ADP + dTTP (R02093, EC 2.7.4.6). Catalysed by nucleoside-diphosphate kinase: Mmc1_2992.

Reaction sequence 56 (genes listed for only part of it):
Step 1: Sulfur-carrier protein <=> Adenylyl-[sulfur-carrier protein]. Reaction R07459. No gene is listed for this step.
Step 2: Adenylyl-[sulfur-carrier protein] <=> Thiocarboxy-[sulfur-carrier protein]. Reaction R07461. No gene is listed for this step.
Step 3: New starting compound: Glycine <=> Iminoglycine. Glycine + Oxygen <=> Iminoglycine + Hydrogen peroxide (R07463, EC 1.4.3.19). Catalysed by glycine oxidase: Mmc1_2933.
Step 4: 1-Deoxy-D-xylulose 5-phosphate + Iminoglycine + Thiocarboxy-[sulfur-carrier protein] <=> 2-[(2R,5Z)-2-Carboxy-4-methylthiazol-5(2H)-ylidene]ethyl phosphate. 1-Deoxy-D-xylulose 5-phosphate + Iminoglycine + Thiocarboxy-[sulfur-carrier protein] <=> 2-[(2R,5Z)-2-Carboxy-4-methylthiazol-5(2H)-ylidene]ethyl phosphate + Sulfur-carrier protein + 2 H2O (R10247, EC 2.8.1.10). Catalysed by thiazole synthase: Mmc1_0670.
Step 5: 2-[(2R,5Z)-2-Carboxy-4-methylthiazol-5(2H)-ylidene]ethyl phosphate <=> 2-(2-Carboxy-4-methylthiazol-5-yl)ethyl phosphate. Reaction R09977. No gene is listed for this step.
Step 6: New starting compound: Aminoimidazole ribotide <=> 4-Amino-2-methyl-5-(phosphooxymethyl)pyrimidine. Aminoimidazole ribotide + S-Adenosyl-L-methionine <=> 4-Amino-2-methyl-5-(phosphooxymethyl)pyrimidine + 5'-Deoxyadenosine + L-Methionine + Formate + CO (R03472, EC 4.1.99.17). Catalysed by phosphomethylpyrimidine synthase: Mmc1_3734.
Step 7: 4-Amino-2-methyl-5-(phosphooxymethyl)pyrimidine <=> 4-Amino-5-hydroxymethyl-2-methylpyrimidine diphosphate. ATP + 4-Amino-2-methyl-5-(phosphooxymethyl)pyrimidine <=> ADP + 4-Amino-5-hydroxymethyl-2-methylpyrimidine diphosphate (R04509, EC 2.7.4.7). Catalysed by hydroxymethylpyrimidine/phosphomethylpyrimidine kinase: Mmc1_0014.
Step 8: 4-Amino-5-hydroxymethyl-2-methylpyrimidine diphosphate + 2-(2-Carboxy-4-methylthiazol-5-yl)ethyl phosphate <=> Thiamin monophosphate. 4-Amino-5-hydroxymethyl-2-methylpyrimidine diphosphate + 2-(2-Carboxy-4-methylthiazol-5-yl)ethyl phosphate <=> Thiamin monophosphate + Diphosphate + CO2 (R10712, EC 2.5.1.3). Catalysed by thiamine-phosphate pyrophosphorylase: Mmc1_3286.
Step 9: Thiamin monophosphate <=> Thiamin diphosphate. ATP + Thiamin monophosphate <=> ADP + Thiamin diphosphate (R00617, EC 2.7.4.16). Catalysed by thiamine-monophosphate kinase: Mmc1_0163.

Reaction sequence 57 (genes listed for only part of it):
Step 1: L-Valine <=> 3-Methyl-2-oxobutanoic acid. Reaction R01214 (Mmc1_1863), as in step 5 of reaction sequence 3.
Step 2: 3-Methyl-2-oxobutanoic acid <=> 2-Dehydropantoate. 5,10-Methylenetetrahydrofolate + 3-Methyl-2-oxobutanoic acid + H2O <=> Tetrahydrofolate + 2-Dehydropantoate (R01226, EC 2.1.2.11). Catalysed by 3-methyl-2-oxobutanoate hydroxymethyltransferase: Mmc1_0040.
Step 3: 2-Dehydropantoate <=> (R)-Pantoate. (R)-Pantoate + NADP+ <=> 2-Dehydropantoate + NADPH + H+ (R02472, EC 1.1.1.169). Catalysed by 2-dehydropantoate 2-reductase: Mmc1_0552.
Step 4: New starting compound: L-Aspartate <=> beta-Alanine. Reaction R00489. No gene is listed for this step.
Step 5: (R)-Pantoate + beta-Alanine <=> Pantothenate. ATP + (R)-Pantoate + beta-Alanine <=> AMP + Diphosphate + Pantothenate (R02473, EC 6.3.2.1). Catalysed by pantoate--beta-alanine ligase: Mmc1_0039.

Reaction sequence 58 (genes listed for only part of it):
Step 1: D-Erythrose 4-phosphate <=> 4-Phospho-D-erythronate. Reaction R01825. No gene is listed for this step.
Step 2: 4-Phospho-D-erythronate <=> 2-Oxo-3-hydroxy-4-phosphobutanoate. Reaction R04210. No gene is listed for this step.
Step 3: 2-Oxo-3-hydroxy-4-phosphobutanoate <=> O-Phospho-4-hydroxy-L-threonine. O-Phospho-4-hydroxy-L-threonine + 2-Oxoglutarate <=> 2-Oxo-3-hydroxy-4-phosphobutanoate + L-Glutamate (R05085, EC 2.6.1.52). Catalysed by phosphoserine aminotransferase: Mmc1_1422.
Step 4: O-Phospho-4-hydroxy-L-threonine <=> 2-Amino-3-oxo-4-phosphonooxybutyrate. O-Phospho-4-hydroxy-L-threonine + NAD+ <=> 2-Amino-3-oxo-4-phosphonooxybutyrate + NADH + H+ (R05681, EC 1.1.1.262). Catalysed by 4-hydroxythreonine-4-phosphate dehydrogenase: Mmc1_2326.
Step 5: 2-Amino-3-oxo-4-phosphonooxybutyrate <=> 3-Amino-2-oxopropyl phosphate. 2-Amino-3-oxo-4-phosphonooxybutyrate <=> 3-Amino-2-oxopropyl phosphate + CO2 (R07406, EC 1.1.1.262). Catalysed by 4-hydroxythreonine-4-phosphate dehydrogenase: Mmc1_2326.
Step 6: 3-Amino-2-oxopropyl phosphate <=> Pyridoxine phosphate. 3-Amino-2-oxopropyl phosphate + 1-Deoxy-D-xylulose 5-phosphate <=> Pyridoxine phosphate + Orthophosphate + 2 H2O (R05838, EC 2.6.99.2). Catalysed by pyridoxine 5-phosphate synthase: Mmc1_1860.
Step 7: Pyridoxine phosphate <=> Pyridoxal phosphate. Reaction R00278. No gene is listed for this step.

Reaction sequence 59 (genes listed for only part of it):
Step 1: AMP <=> IMP. Reaction R00181. No gene is listed for this step.
Step 2: IMP <=> Inosine. IMP + H2O <=> Inosine + Orthophosphate (R01126, EC 3.1.3.5, 3.1.3.-). Catalysed by 5'/3'-nucleotidase: Mmc1_0373; GMP/IMP 5'-nucleotidase: Mmc1_1394.
Step 3: From the substrate of step 1: AMP <=> Adenosine. AMP + H2O <=> Adenosine + Orthophosphate (R00183, EC 3.1.3.5). Catalysed by 5'/3'-nucleotidase: Mmc1_0373.
Step 4: Adenosine <=> Inosine. Adenosine + H2O <=> Inosine + Ammonia (R01560, EC 3.5.4.4). Catalysed by purine-nucleoside/S-methyl-5'-thioadenosine phosphorylase / adenosine deaminase: Mmc1_2463.
Step 5: Inosine <=> Hypoxanthine. Inosine + Orthophosphate <=> Hypoxanthine + alpha-D-Ribose 1-phosphate (R01863, EC 2.4.2.1). Catalysed by purine-nucleoside/S-methyl-5'-thioadenosine phosphorylase / adenosine deaminase: Mmc1_2463; purine/pyrimidine-nucleoside phosphorylase: Mmc1_2532.
Step 6: Hypoxanthine <=> Xanthine. Reaction R01768 or R01769. No gene is listed for this step.
Step 7: Xanthine <=> Urate. Reaction R02103 or R02107. No gene is listed for this step.

Reaction sequence 60:
Step 1: Dimethylallyl diphosphate + Isopentenyl diphosphate <=> Geranyl diphosphate. Dimethylallyl diphosphate + Isopentenyl diphosphate <=> Diphosphate + Geranyl diphosphate (R01658, EC 2.5.1.1). Catalysed by geranylgeranyl diphosphate synthase, type II: Mmc1_1049.
Step 2: Geranyl diphosphate + Isopentenyl diphosphate <=> trans,trans-Farnesyl diphosphate. Geranyl diphosphate + Isopentenyl diphosphate <=> Diphosphate + trans,trans-Farnesyl diphosphate (R02003, EC 2.5.1.10). Catalysed by geranylgeranyl diphosphate synthase, type II: Mmc1_1049.
Step 3: trans,trans-Farnesyl diphosphate + Isopentenyl diphosphate <=> Geranylgeranyl diphosphate. trans,trans-Farnesyl diphosphate + Isopentenyl diphosphate <=> Diphosphate + Geranylgeranyl diphosphate (R02061, EC 2.5.1.29). Catalysed by geranylgeranyl diphosphate synthase, type II: Mmc1_1049.

Reaction sequence 61 (genes listed for only part of it):
Step 1: L-Arginine <=> Agmatine. L-Arginine <=> Agmatine + CO2 (R00566, EC 4.1.1.19). Catalysed by arginine decarboxylase: Mmc1_0721.
Step 2: Agmatine <=> Putrescine. Reaction R01157. No gene is listed for this step.
Step 3: New starting compound: S-Adenosyl-L-methionine <=> S-Adenosylmethioninamine. S-Adenosyl-L-methionine + H+ <=> S-Adenosylmethioninamine + CO2 (R00178, EC 4.1.1.50). Catalysed by S-adenosylmethionine decarboxylase: Mmc1_3177.
Step 4: S-Adenosylmethioninamine + Putrescine <=> Spermidine. S-Adenosylmethioninamine + Putrescine <=> 5'-Methylthioadenosine + Spermidine (R01920, EC 2.5.1.16). Catalysed by spermidine synthase: Mmc1_0958, Mmc1_3170.

Reaction sequence 62 (genes listed for only part of it):
Step 1: Tetrahydrofolate <=> 5,10-Methylenetetrahydrofolate. 5,10-Methylenetetrahydrofolate + Glycine + H2O <=> Tetrahydrofolate + L-Serine (R00945, EC 2.1.2.1). Catalysed by glycine hydroxymethyltransferase: Mmc1_0169.
Step 2: 5,10-Methylenetetrahydrofolate <=> 5,10-Methenyltetrahydrofolate. 5,10-Methylenetetrahydrofolate + NADP+ <=> 5,10-Methenyltetrahydrofolate + NADPH (R01220, EC 1.5.1.5). Catalysed by methylenetetrahydrofolate dehydrogenase (NADP+) / methenyltetrahydrofolate cyclohydrolase: Mmc1_3712.
Step 3: 5,10-Methenyltetrahydrofolate <=> 10-Formyltetrahydrofolate. 5,10-Methenyltetrahydrofolate + H2O <=> 10-Formyltetrahydrofolate + H+ (R01655, EC 3.5.4.9). Catalysed by methylenetetrahydrofolate dehydrogenase (NADP+) / methenyltetrahydrofolate cyclohydrolase: Mmc1_3712.
Step 4: 10-Formyltetrahydrofolate <=> Tetrahydrofolate. Reaction R00943. No gene is listed for this step.

Reaction sequence 63 (genes listed for only part of it):
Step 1: Nitrate <=> Nitrite. Nitrite + Acceptor + H2O <=> Nitrate + Reduced acceptor (R00798, EC 1.7.99.-). Catalysed by nitrate reductase (cytochrome): Mmc1_1591; nitrate reductase (cytochrome), electron transfer subunit: Mmc1_1588.
- Alternative to step 1: Nitrate <=> Nitrite. 2 Ferrocytochrome + Nitrate <=> 2 Ferricytochrome + Nitrite + H2O (R03071, EC 1.9.6.1). Catalysed by nitrate reductase (cytochrome): Mmc1_1591.
Step 2: Nitrite <=> Nitric oxide. Reaction R00783 or R00785. No gene is listed for this step.
Step 3: Nitric oxide <=> Nitrous oxide. 2 Nitric oxide + 2 Ferrocytochrome c + 2 H+ <=> Nitrous oxide + 2 Ferricytochrome c + H2O (R00294, EC 1.7.2.5). Catalysed by nitric oxide reductase subunit C: Mmc1_0121; nitric oxide reductase subunit B: Mmc1_0120.
Step 4: Nitrous oxide <=> Nitrogen. Reaction R02804. No gene is listed for this step.

Reaction sequence 64 (genes listed for only part of it):
Step 1: Pyruvate <=> (R)-2-Methylmalate. Reaction R07399. No gene is listed for this step.
Step 2: (R)-2-Methylmalate <=> 2-Methylmaleate. (R)-2-Methylmalate <=> 2-Methylmaleate + H2O (R03896, EC 4.2.1.35). Catalysed by 3-isopropylmalate/(R)-2-methylmalate dehydratase large subunit: Mmc1_1779; 3-isopropylmalate/(R)-2-methylmalate dehydratase small subunit: Mmc1_1780.
Step 3: 2-Methylmaleate <=> D-erythro-3-Methylmalate. 2-Methylmaleate + H2O <=> D-erythro-3-Methylmalate (R03898, EC 4.2.1.35). Catalysed by 3-isopropylmalate/(R)-2-methylmalate dehydratase large subunit: Mmc1_1779; 3-isopropylmalate/(R)-2-methylmalate dehydratase small subunit: Mmc1_1780.
Step 4: D-erythro-3-Methylmalate <=> 2-Oxobutanoate. 2-Oxobutanoate + CO2 + NADH + H+ <=> D-erythro-3-Methylmalate + NAD+ (R00994, EC 1.1.1.85). Catalysed by 3-isopropylmalate dehydrogenase: Mmc1_1781.

Reaction sequence 65 (genes listed for only part of it):
Step 1: Sulfate <=> Adenylyl sulfate. ATP + Sulfate <=> Diphosphate + Adenylyl sulfate (R00529, EC 2.7.7.4). Catalysed by bifunctional enzyme CysN/CysC: Mmc1_1018; sulfate adenylyltransferase subunit 2: Mmc1_1017.
Step 2: Adenylyl sulfate <=> Sulfite. Reaction R08553. No gene is listed for this step.
Step 3: Sulfite <=> Protein-trisulfide. Protein-trisulfide + NAD+ + 3 H2O <=> Protein dithiol + Sulfite + NADH + H+ (R00861, EC 1.8.1.22). Catalysed by dissimilatory sulfite reductase alpha subunit: Mmc1_2156; dissimilatory sulfite reductase beta subunit: Mmc1_2157; dissimilatory sulfite reductase flavoprotein subunit: Mmc1_2158.
Step 4: Protein-trisulfide <=> Hydrogen sulfide. Hydrogen sulfide + Protein dithiol + 2 p-Benzoquinone <=> Protein-trisulfide + 2 Hydroquinone (R13227, EC 1.8.5.10). Catalysed by [DsrC]-trisulfide reductase subunit M: Mmc1_0049; [DsrC]-trisulfide reductase subunit K: Mmc1_0050; [DsrC]-trisulfide reductase subunit J: Mmc1_1707; [DsrC]-trisulfide reductase subunit O: Mmc1_1708; [DsrC]-trisulfide reductase subunit P: Mmc1_1709.

Reaction sequence 66 (genes listed for only part of it):
Step 1: 5-(2-Hydroxyethyl)-4-methylthiazole <=> 4-Methyl-5-(2-phosphooxyethyl)thiazole. Reaction R04448. No gene is listed for this step.
Step 2: New starting compound: 4-Amino-5-hydroxymethyl-2-methylpyrimidine <=> 4-Amino-2-methyl-5-(phosphooxymethyl)pyrimidine. ATP + 4-Amino-5-hydroxymethyl-2-methylpyrimidine <=> ADP + 4-Amino-2-methyl-5-(phosphooxymethyl)pyrimidine (R03471, EC 2.7.1.49). Catalysed by hydroxymethylpyrimidine/phosphomethylpyrimidine kinase: Mmc1_0014.
Step 3: 4-Amino-2-methyl-5-(phosphooxymethyl)pyrimidine <=> 4-Amino-5-hydroxymethyl-2-methylpyrimidine diphosphate. Reaction R04509 (Mmc1_0014), as in step 7 of reaction sequence 56.
Step 4: 4-Amino-5-hydroxymethyl-2-methylpyrimidine diphosphate + 4-Methyl-5-(2-phosphooxyethyl)thiazole <=> Thiamin monophosphate. 4-Amino-5-hydroxymethyl-2-methylpyrimidine diphosphate + 4-Methyl-5-(2-phosphooxyethyl)thiazole <=> Diphosphate + Thiamin monophosphate (R03223, EC 2.5.1.3). Catalysed by thiamine-phosphate pyrophosphorylase: Mmc1_3286.

Reaction sequence 67 (genes listed for only part of it):
Step 1: Sedoheptulose 7-phosphate <=> D-glycero-alpha-D-manno-Heptose 7-phosphate (R09769, EC 5.3.1.28). Catalysed by D-sedoheptulose 7-phosphate isomerase: Mmc1_2299, Mmc1_2311.
Step 2: D-glycero-alpha-D-manno-Heptose 7-phosphate <=> D-glycero-alpha-D-manno-Heptose 1,7-bisphosphate. D-glycero-alpha-D-manno-Heptose 7-phosphate + ATP <=> D-glycero-alpha-D-manno-Heptose 1,7-bisphosphate + ADP (R09770, EC 2.7.1.168). Catalysed by D-glycero-alpha-D-manno-heptose-7-phosphate kinase: Mmc1_0617.
Step 3: D-glycero-alpha-D-manno-Heptose 1,7-bisphosphate <=> D-glycero-alpha-D-manno-Heptose 1-phosphate. D-glycero-alpha-D-manno-Heptose 1,7-bisphosphate + H2O <=> D-glycero-alpha-D-manno-Heptose 1-phosphate + Orthophosphate (R09771, EC 3.1.3.83). Catalysed by D-glycero-D-manno-heptose 1,7-bisphosphate phosphatase: Mmc1_1555.
Step 4: D-glycero-alpha-D-manno-Heptose 1-phosphate <=> GDP-D-glycero-alpha-D-manno-heptose. Reaction R09772. No gene is listed for this step.

Reaction sequence 68 (genes listed for only part of it):
Step 1: UDP-N-acetyl-alpha-D-glucosamine <=> UDP-N-acetyl-2-amino-2-deoxy-D-glucuronate. UDP-N-acetyl-alpha-D-glucosamine + 2 NAD+ + H2O <=> UDP-N-acetyl-2-amino-2-deoxy-D-glucuronate + 2 NADH + 2 H+ (R00421, EC 1.1.1.136). Catalysed by UDP-N-acetyl-D-glucosamine/UDP-N-acetyl-D-galactosamine dehydrogenase: Mmc1_1493.
Step 2: UDP-N-acetyl-2-amino-2-deoxy-D-glucuronate <=> UDP-2-acetamido-2-deoxy-alpha-D-ribo-hex-3-uluronate. UDP-N-acetyl-2-amino-2-deoxy-D-glucuronate + NAD+ <=> UDP-2-acetamido-2-deoxy-alpha-D-ribo-hex-3-uluronate + NADH + H+ (R10140, EC 1.1.1.335). Catalysed by UDP-N-acetyl-2-amino-2-deoxyglucuronate dehydrogenase: Mmc1_2424.
Step 3: UDP-2-acetamido-2-deoxy-alpha-D-ribo-hex-3-uluronate <=> UDP-2-acetamido-3-amino-2,3-dideoxy-alpha-D-glucuronate. UDP-2-acetamido-2-deoxy-alpha-D-ribo-hex-3-uluronate + L-Glutamate <=> UDP-2-acetamido-3-amino-2,3-dideoxy-alpha-D-glucuronate + 2-Oxoglutarate (R10141, EC 2.6.1.98). Catalysed by UDP-2-acetamido-2-deoxy-ribo-hexuluronate aminotransferase: Mmc1_3738.
Step 4: UDP-2-acetamido-3-amino-2,3-dideoxy-alpha-D-glucuronate <=> UDP-2,3-diacetamido-2,3-dideoxy-alpha-D-glucuronate. Reaction R10100. No gene is listed for this step.
Step 5: UDP-2,3-diacetamido-2,3-dideoxy-alpha-D-glucuronate <=> UDP-2,3-diacetamido-2,3-dideoxy-alpha-D-mannuronate. Reaction R09600. No gene is listed for this step.

Reaction sequence 69 (genes listed for only part of it):
Step 1: 1,6-Anhydro-N-acetyl-beta-muramate <=> N-Acetylmuramic acid 6-phosphate. ATP + 1,6-Anhydro-N-acetyl-beta-muramate + H2O <=> ADP + N-Acetylmuramic acid 6-phosphate (R12755, EC 2.7.1.170). Catalysed by anhydro-N-acetylmuramic acid kinase: Mmc1_2334.
Step 2: N-Acetylmuramic acid 6-phosphate <=> N-Acetylmuramate. Reaction R11785. No gene is listed for this step.
Step 3: N-Acetylmuramate <=> N-Acetylmuramic acid alpha-1-phosphate. N-Acetylmuramate + ATP <=> N-Acetylmuramic acid alpha-1-phosphate + ADP (R11024, EC 2.7.1.221). Catalysed by N-acetylmuramate 1-kinase: Mmc1_0962.
Step 4: N-Acetylmuramic acid alpha-1-phosphate <=> UDP-N-acetylmuramate. N-Acetylmuramic acid alpha-1-phosphate + UTP <=> UDP-N-acetylmuramate + Diphosphate (R11025, EC 2.7.7.99). Catalysed by N-acetyl-alpha-D-muramate 1-phosphate uridylyltransferase: Mmc1_0963.

Reaction sequence 70 (genes listed for only part of it):
Step 1: 3-Phospho-D-glycerate <=> 3-Phosphonooxypyruvate. 3-Phospho-D-glycerate + NAD+ <=> 3-Phosphonooxypyruvate + NADH + H+ (R01513, EC 1.1.1.95). Catalysed by D-3-phosphoglycerate dehydrogenase / 2-oxoglutarate reductase: Mmc1_1423.
Step 2: 3-Phosphonooxypyruvate <=> O-Phospho-L-serine. O-Phospho-L-serine + 2-Oxoglutarate <=> 3-Phosphonooxypyruvate + L-Glutamate (R04173, EC 2.6.1.52). Catalysed by phosphoserine aminotransferase: Mmc1_1422.
Step 3: O-Phospho-L-serine <=> L-Serine. Reaction R00582. No gene is listed for this step.

Reaction sequence 71 (genes listed for only part of it):
Step 1: L-Methionine <=> S-Adenosyl-L-methionine. Orthophosphate + Diphosphate + S-Adenosyl-L-methionine <=> ATP + L-Methionine + H2O (R00177, EC 2.5.1.6). Catalysed by S-adenosylmethionine synthetase: Mmc1_3332.
Step 2: S-Adenosyl-L-methionine <=> S-Adenosyl-L-homocysteine. Reaction R04858. No gene is listed for this step.
Step 3: S-Adenosyl-L-homocysteine <=> L-Homocysteine. S-Adenosyl-L-homocysteine + H2O <=> Adenosine + L-Homocysteine (R00192, EC 3.13.2.1). Catalysed by adenosylhomocysteinase: Mmc1_3331.
Step 4: L-Serine + L-Homocysteine <=> L-Cystathionine. Reaction R01290. No gene is listed for this step.

Reaction sequence 72:
Step 1: Starch <=> D-Glucose 1-phosphate. Starch + Orthophosphate <=> Amylose + D-Glucose 1-phosphate (R02111, EC 2.4.1.1). Catalysed by glycogen phosphorylase: Mmc1_1520, Mmc1_3435; glycogen debranching enzyme: Mmc1_1514.
Step 2: D-Glucose 1-phosphate <=> D-Glucose 6-phosphate (R08639, EC 5.4.2.2). Catalysed by phosphoglucomutase: Mmc1_3433; phosphomannomutase / phosphoglucomutase: Mmc1_0332.

Reaction sequence 73 (genes listed for only part of it):
Step 1: GMP <=> Guanosine. GMP + H2O <=> Guanosine + Orthophosphate (R01227, EC 3.1.3.5, 3.1.3.-). Catalysed by 5'/3'-nucleotidase: Mmc1_0373; GMP/IMP 5'-nucleotidase: Mmc1_1394.
Step 2: Guanosine <=> Guanine. Guanosine + Orthophosphate <=> Guanine + alpha-D-Ribose 1-phosphate (R02147, EC 2.4.2.1). Catalysed by purine-nucleoside/S-methyl-5'-thioadenosine phosphorylase / adenosine deaminase: Mmc1_2463; purine/pyrimidine-nucleoside phosphorylase: Mmc1_2532.
Step 3: Guanine <=> Xanthine. Reaction R01676. No gene is listed for this step.
Step 4: Xanthine <=> Urate. Reaction R02103 or R02107. No gene is listed for this step.

Reaction sequence 74 (genes listed for only part of it):
Step 1: UDP-N,N'-diacetylbacillosamine <=> 2,4-Diacetamido-2,4,6-trideoxy-D-mannopyranose. Reaction R10187. No gene is listed for this step.
Step 2: 2,4-Diacetamido-2,4,6-trideoxy-D-mannopyranose <=> N,N'-Diacetyllegionaminate. 2,4-Diacetamido-2,4,6-trideoxy-D-mannopyranose + Phosphoenolpyruvate + H2O <=> N,N'-Diacetyllegionaminate + Orthophosphate (R10304, EC 2.5.1.101). Catalysed by N,N'-diacetyllegionaminate synthase: Mmc1_0562.
Step 3: N,N'-Diacetyllegionaminate <=> CMP-N,N'-diacetyllegionaminate. CTP + N,N'-Diacetyllegionaminate <=> CMP-N,N'-diacetyllegionaminate + Diphosphate (R10182, EC 2.7.7.82). Catalysed by CMP-N,N'-diacetyllegionaminic acid synthase: Mmc1_0559.

Further reactions:
- 3-Hydroxypropionyl-CoA <=> Propenoyl-CoA. 3-Hydroxypropionyl-CoA <=> Propenoyl-CoA + H2O (R03045, EC 4.2.1.17). Catalysed by 3-hydroxyacyl-CoA dehydrogenase / enoyl-CoA hydratase / 3-hydroxybutyryl-CoA epimerase: Mmc1_3556.
- Propenoyl-CoA <=> Propanoyl-CoA. Propanoyl-CoA + NADP+ <=> Propenoyl-CoA + NADPH + H+ (R00919, EC 1.3.1.-). Catalysed by acrylyl-CoA reductase (NADPH): Mmc1_0556.
- 2-Oxoglutarate + Acetyl-CoA <=> (R)-2-Hydroxybutane-1,2,4-tricarboxylate. Acetyl-CoA + H2O + 2-Oxoglutarate <=> (R)-2-Hydroxybutane-1,2,4-tricarboxylate + CoA (R00271, EC 2.3.3.14). Catalysed by homocitrate synthase NifV: Mmc1_1190.
- Acetoacetyl-CoA <=> (R)-3-Hydroxybutanoyl-CoA. (R)-3-Hydroxybutanoyl-CoA + NADP+ <=> Acetoacetyl-CoA + NADPH + H+ (R01977, EC 1.1.1.36). Catalysed by acetoacetyl-CoA reductase: Mmc1_1166.
- (2S)-Ethylmalonyl-CoA <=> (2R)-Ethylmalonyl-CoA (R09979, EC 5.1.99.1). Catalysed by methylmalonyl-CoA/ethylmalonyl-CoA epimerase: Mmc1_0384.
- 2-Oxoglutarate <=> L-Glutamate. L-Glutamate + NADP+ + H2O <=> 2-Oxoglutarate + Ammonia + NADPH + H+ (R00248, EC 1.4.1.13). Catalysed by glutamate synthase (NADPH) large chain: Mmc1_0706; glutamate synthase (NADPH) small chain: Mmc1_0707, Mmc1_2205.
- 6-(Hydroxymethyl)-7,8-dihydropterin <=> 6-Hydroxymethyl-7,8-dihydropterin diphosphate. ATP + 6-(Hydroxymethyl)-7,8-dihydropterin <=> AMP + 6-Hydroxymethyl-7,8-dihydropterin diphosphate (R03503, EC 2.7.6.3). Catalysed by 2-amino-4-hydroxy-6-hydroxymethyldihydropteridine diphosphokinase: Mmc1_0041, Mmc1_0330.
- 6-(Hydroxymethyl)-7,8-dihydropterin <=> Dihydropteroate. 6-(Hydroxymethyl)-7,8-dihydropterin + 4-Aminobenzoate <=> Dihydropteroate + H2O (R03066, EC 2.5.1.15). Catalysed by dihydropteroate synthase: Mmc1_0439.
- 6-Hydroxymethyl-7,8-dihydropterin diphosphate <=> Dihydropteroate. 6-Hydroxymethyl-7,8-dihydropterin diphosphate + 4-Aminobenzoate <=> Diphosphate + Dihydropteroate (R03067, EC 2.5.1.15). Catalysed by dihydropteroate synthase: Mmc1_0439.
- Dihydropteroate <=> Dihydrofolate. ATP + Dihydropteroate + L-Glutamate <=> ADP + Orthophosphate + Dihydrofolate (R02237, EC 6.3.2.12, 6.3.2.17). Catalysed by dihydrofolate synthase / folylpolyglutamate synthase: Mmc1_2329.
- 5'-Methylthioadenosine <=> S-Methyl-5-thio-D-ribose 1-phosphate. 5'-Methylthioadenosine + Orthophosphate <=> Adenine + S-Methyl-5-thio-D-ribose 1-phosphate (R01402, EC 2.4.2.28). Catalysed by purine-nucleoside/S-methyl-5'-thioadenosine phosphorylase / adenosine deaminase: Mmc1_2463.
- S-Methyl-5-thio-D-ribose 1-phosphate <=> S-Methyl-5-thio-D-ribulose 1-phosphate (R04420, EC 5.3.1.23). Catalysed by methylthioribose-1-phosphate isomerase: Mmc1_1944.
- Geranylgeranyl diphosphate <=> Prephytoene diphosphate. 2 Geranylgeranyl diphosphate <=> Diphosphate + Prephytoene diphosphate (R02065, EC 2.5.1.32). Catalysed by 15-cis-phytoene synthase: Mmc1_0306.
- Prephytoene diphosphate <=> 15-cis-Phytoene. Prephytoene diphosphate <=> Diphosphate + 15-cis-Phytoene (R04218, EC 2.5.1.32). Catalysed by 15-cis-phytoene synthase: Mmc1_0306.
- trans-Anhydromevalonate 5-phosphate <=> Isopentenyl phosphate. trans-Anhydromevalonate 5-phosphate <=> Isopentenyl phosphate + CO2 (R12895, EC 4.1.1.126). Catalysed by flavin prenyltransferase: Mmc1_0825.
- (S)-2-Hydroxyglutarate <=> 2-Oxoglutarate. (S)-2-Hydroxyglutarate + Quinone <=> 2-Oxoglutarate + Hydroquinone (R12217, EC 1.1.5.13). Catalysed by (S)-2-hydroxyglutarate dehydrogenase: Mmc1_3667.
- 2-Phosphoglycolate <=> Glycolate. 2-Phosphoglycolate + H2O <=> Glycolate + Orthophosphate (R01334, EC 3.1.3.18). Catalysed by phosphoglycolate phosphatase: Mmc1_1778, Mmc1_3193.
- Glycolate + Oxygen <=> Glyoxylate + Hydrogen peroxide (R00475, EC 1.1.3.15). Catalysed by glycolate dehydrogenase iron-sulfur subunit: Mmc1_0481.
- Uridine <=> alpha-D-Ribose 1-phosphate. Uridine + Orthophosphate <=> Uracil + alpha-D-Ribose 1-phosphate (R01876, EC 2.4.2.2). Catalysed by purine/pyrimidine-nucleoside phosphorylase: Mmc1_2532.
- Demethylmenaquinol <=> Menaquinol. Demethylmenaquinol + S-Adenosyl-L-methionine <=> Menaquinol + S-Adenosyl-L-homocysteine (R09736, EC 2.1.1.163). Catalysed by demethylmenaquinone methyltransferase / 2-methoxy-6-polyprenyl-1,4-benzoquinol methylase: Mmc1_3492.
- 5-Carboxy-2-pentenoyl-CoA <=> (3S)-3-Hydroxyadipyl-CoA. 5-Carboxy-2-pentenoyl-CoA + H2O <=> (3S)-3-Hydroxyadipyl-CoA (R06942, EC 4.2.1.17). Catalysed by 3-hydroxyacyl-CoA dehydrogenase / enoyl-CoA hydratase / 3-hydroxybutyryl-CoA epimerase: Mmc1_3556.
- (3S)-3-Hydroxyadipyl-CoA <=> 3-Oxoadipyl-CoA. (3S)-3-Hydroxyadipyl-CoA + NAD+ <=> 3-Oxoadipyl-CoA + NADH + H+ (R06941, EC 1.1.1.35). Catalysed by 3-hydroxyacyl-CoA dehydrogenase / enoyl-CoA hydratase / 3-hydroxybutyryl-CoA epimerase: Mmc1_3556.
- (Z)-But-2-ene-1,2,3-tricarboxylate <=> (2S,3R)-3-Hydroxybutane-1,2,3-tricarboxylate. (2S,3R)-3-Hydroxybutane-1,2,3-tricarboxylate <=> (Z)-But-2-ene-1,2,3-tricarboxylate + H2O (R04425, EC 4.2.1.99). Catalysed by aconitate hydratase 2 / 2-methylisocitrate dehydratase: Mmc1_1566.

The pathway described above: Metabolic pathways - Magnetococcus marinus
KEGG pathway mgm01100
